EMBL GEMs Lactobacillus curvatus MRS6: Transport, Inner Membrane
Organism: Lactobacillus curvatus MRS6
72 reactions and 23 genes.
The model file names no subsystems; reactions are grouped by the subsystem or pathway that their identifiers have in BiGG, VMH, KEGG or MetaCyc, so a group may be only a fragment of its pathway.

1. 1,2 diacylglycerol transport via flipping (periplasm to cytoplasm, n-C14:1)
   1,2-Diacyl-sn-glycerol (ditetradec-7-enoyl, n-C14:1) [periplasm] -> 1,2-Diacyl-sn-glycerol (ditetradec-7-enoyl, n-C14:1) [cytosol]

2. 1,2 diacylglycerol transport via flipping (periplasm to cytoplasm, n-C16:1)
   1,2-Diacyl-sn-glycerol (dihexadec-9-enoyl, n-C16:1) [periplasm] -> 1,2-Diacyl-sn-glycerol (dihexadec-9-enoyl, n-C16:1) [cytosol]

3. 2-Acyl-sn-glycero-3-phosphatidate (n-C12:0) transporter via facilitated diffusion (periplasm)
   2-dodecanoyl-sn-glycerol 3-phosphate [periplasm] -> 2-dodecanoyl-sn-glycerol 3-phosphate [cytosol]

4. 2-Acyl-sn-glycero-3-phosphatidate (n-C14:0) transporter via facilitated diffusion (periplasm)
   2-tetradecanoyl-sn-glycerol 3-phosphate [periplasm] -> 2-tetradecanoyl-sn-glycerol 3-phosphate [cytosol]

5. 2-Acyl-sn-glycero-3-phosphatidate (n-C14:1) transporter via facilitated diffusion (periplasm)
   2-tetradec-7-enoyl-sn-glycerol 3-phosphate [periplasm] -> 2-tetradec-7-enoyl-sn-glycerol 3-phosphate [cytosol]

6. 2-Acyl-sn-glycero-3-phosphatidate (n-C16:0) transporter via facilitated diffusion (periplasm)
   2-hexadecanoyl-sn-glycerol 3-phosphate [periplasm] -> 2-hexadecanoyl-sn-glycerol 3-phosphate [cytosol]

7. 2-Acyl-sn-glycero-3-phosphatidate (n-C18:0) transporter via facilitated diffusion (periplasm)
   2-octadecanoyl-sn-glycerol 3-phosphate [periplasm] -> 2-octadecanoyl-sn-glycerol 3-phosphate [cytosol]

8. 2-Acyl-sn-glycero-3-phosphatidate (n-C18:1) transporter via facilitated diffusion (periplasm)
   2-octadec-11-enoyl-sn-glycerol 3-phosphate [periplasm] -> 2-octadec-11-enoyl-sn-glycerol 3-phosphate [cytosol]

9. 2-Acyl-sn-glycero-3-phosphoethanolamine (n-C12:0) transporter via facilitated diffusion (periplasm)
   2-Acyl-sn-glycero-3-phosphoethanolamine (n-C12:0) [periplasm] -> 2-Acyl-sn-glycero-3-phosphoethanolamine (n-C12:0) [cytosol]

10. 2-Acyl-sn-glycero-3-phosphoethanolamine (n-C14:0) transporter via facilitated diffusion (periplasm)
   2-Acyl-sn-glycero-3-phosphoethanolamine (n-C14:0) [periplasm] -> 2-Acyl-sn-glycero-3-phosphoethanolamine (n-C14:0) [cytosol]

11. 2-Acyl-sn-glycero-3-phosphoethanolamine (n-C14:1) transporter via facilitated diffusion (periplasm)
   2-Acyl-sn-glycero-3-phosphoethanolamine (n-C14:1) [periplasm] -> 2-Acyl-sn-glycero-3-phosphoethanolamine (n-C14:1) [cytosol]

12. 2-Acyl-sn-glycero-3-phosphoethanolamine (n-C16:0) transporter via facilitated diffusion (periplasm)
   2-Acyl-sn-glycero-3-phosphoethanolamine (n-C16:0) [periplasm] -> 2-Acyl-sn-glycero-3-phosphoethanolamine (n-C16:0) [cytosol]

13. 2-Acyl-sn-glycero-3-phosphoethanolamine (n-C16:1) transporter via facilitated diffusion (periplasm)
   2-Acyl-sn-glycero-3-phosphoethanolamine (n-C16:1) [periplasm] -> 2-Acyl-sn-glycero-3-phosphoethanolamine (n-C16:1) [cytosol]

14. 2-Acyl-sn-glycero-3-phosphoethanolamine (n-C18:0) transporter via facilitated diffusion (periplasm)
   2-Acyl-sn-glycero-3-phosphoethanolamine (n-C18:0) [periplasm] -> 2-Acyl-sn-glycero-3-phosphoethanolamine (n-C18:0) [cytosol]

15. 2-Acyl-sn-glycero-3-phosphoglycerol (n-C14:0) transporter via facilitated diffusion (periplasm)
   2-Acyl-sn-glycero-3-phosphoglycerol (n-C14:0) [periplasm] -> 2-Acyl-sn-glycero-3-phosphoglycerol (n-C14:0) [cytosol]

16. 2-Acyl-sn-glycero-3-phosphoglycerol (n-C16:0) transporter via facilitated diffusion (periplasm)
   2-Acyl-sn-glycero-3-phosphoglycerol (n-C16:0) [periplasm] -> 2-Acyl-sn-glycero-3-phosphoglycerol (n-C16:0) [cytosol]

17. 2-Acyl-sn-glycero-3-phosphoglycerol (n-C16:1) transporter via facilitated diffusion (periplasm)
   2-Acyl-sn-glycero-3-phosphoglycerol (n-C16:1) [periplasm] -> 2-Acyl-sn-glycero-3-phosphoglycerol (n-C16:1) [cytosol]

18. 2-Acyl-sn-glycero-3-phosphoglycerol (n-C18:0) transporter via facilitated diffusion (periplasm)
   2-Acyl-sn-glycero-3-phosphoglycerol (n-C18:0) [periplasm] -> 2-Acyl-sn-glycero-3-phosphoglycerol (n-C18:0) [cytosol]

19. 2-Acyl-sn-glycero-3-phosphoglycerol (n-C18:1) transporter via facilitated diffusion (periplasm)
   2-Acyl-sn-glycero-3-phosphoglycerol (n-C18:1) [periplasm] -> 2-Acyl-sn-glycero-3-phosphoglycerol (n-C18:1) [cytosol]

20. 4 hydroxyphenylacetate transport in via proton symport periplasm
   H+ [periplasm] + 4-Hydroxyphenylacetate [periplasm] -> H+ [cytosol] + 4-Hydroxyphenylacetate [cytosol]
   Genes: WP_039099505.1 or WP_089557160.1

21. L-alanine transport in via proton symport (periplasm)
   L-Alanine [periplasm] + H+ [periplasm] -> L-Alanine [cytosol] + H+ [cytosol]
   Genes: WP_089556424.1

22. L-arabinose transport via proton antiport (periplasm)
   L-Arabinose [cytosol] + H+ [periplasm] -> H+ [cytosol] + L-Arabinose [periplasm]
   Genes: WP_089556425.1

23. L-aspartate transport in via proton symport (periplasm)
   L-Aspartate [periplasm] + H+ [periplasm] -> L-Aspartate [cytosol] + H+ [cytosol]
   Genes: WP_089556989.1

24. Beta-alanine transport in via proton symport (periplasm)
   Beta-Alanine [periplasm] + H+ [periplasm] -> Beta-Alanine [cytosol] + H+ [cytosol]
   Genes: WP_089556424.1

25. Benzyl alcohol transport in via proton symport (periplasm)
   H+ [periplasm] + Benzyl alcohol [periplasm] -> H+ [cytosol] + Benzyl alcohol [cytosol]

26. Calcium transport via ABC system (periplasm), EC 3.6.3.8
   ATP [cytosol] + H2O [cytosol] + Calcium [periplasm] -> ADP [cytosol] + Calcium [cytosol] + H+ [cytosol] + Phosphate [cytosol]
   Genes: WP_089556263.1

27. Cellobiose transport via PEPPyr PTS
   Phosphoenolpyruvate [cytosol] + Cellobiose [extracellular space] -> Pyruvate [cytosol] + 6pgg c [cytosol]
   Genes: (WP_004265632.1 and WP_089556407.1 and WP_089557046.1) or (WP_004265021.1 and WP_004265632.1 and WP_054644184.1 and WP_089556407.1 and WP_089557046.1)

28. L-carnitine outward transport (H+ antiport)
   L-Carnitine [periplasm] + H+ [periplasm] <-> L-Carnitine [cytosol] + H+ [cytosol]

29. Carnitine/butyrobetaine antiporter (periplasm)
   Gamma-butyrobetaine [cytosol] + L-Carnitine [periplasm] -> L-Carnitine [cytosol] + Gamma-butyrobetaine [periplasm]

30. D-alanine transport in via proton symport (periplasm)
   D-Alanine [periplasm] + H+ [periplasm] -> D-Alanine [cytosol] + H+ [cytosol]
   Genes: WP_089556424.1

31. D-arabinose transport via proton antiport (periplasm)
   H+ [periplasm] + D Arabinose [cytosol] -> H+ [cytosol] + D Arabinose [periplasm]
   Genes: WP_089556425.1 or WP_089556803.1

32. D-serine transport in via proton symport (periplasm)
   H+ [periplasm] + D-Serine [periplasm] -> H+ [cytosol] + D-Serine [cytosol]
   Genes: WP_089556424.1

33. Formaldehyde transport via diffusion (periplasm)
   Formaldehyde [periplasm] <-> Formaldehyde [cytosol]
   Genes: none (spontaneous)

34. D-galactonate transport via proton symport (periplasm)
   D-Galactonate [periplasm] + H+ [periplasm] -> D-Galactonate [cytosol] + H+ [cytosol]
   Genes: WP_089557413.1

35. D-gluconate transport via proton symport, reversible (periplasm)
   D-Gluconate [periplasm] + H+ [periplasm] <-> D-Gluconate [cytosol] + H+ [cytosol]

36. 4-aminobutyrate/glutamate antiport (periplasm)
   4-Aminobutanoate [cytosol] + L-Glutamate [periplasm] <-> L-Glutamate [cytosol] + 4-Aminobutanoate [periplasm]
   Genes: WP_089556839.1

37. L-glutamate transport via proton symport, reversible (periplasm)
   L-Glutamate [periplasm] + H+ [periplasm] <-> L-Glutamate [cytosol] + H+ [cytosol]
   Genes: WP_089556989.1

38. Glycine transport in via proton symport (periplasm)
   Glycine [periplasm] + H+ [periplasm] -> Glycine [cytosol] + H+ [cytosol]
   Genes: WP_089556424.1

39. Guanine transport via diffusion (periplasm)
   Guanine [periplasm] <-> Guanine [cytosol]
   Genes: WP_089557050.1

40. H2O transport via diffusion (periplasm)
   H2O [periplasm] <-> H2O [cytosol]
   Genes: none (spontaneous)

41. 2-O-alpha-mannosyl-D-glycerate transport via PEP:Pyr PTS (periplasm)
   Phosphoenolpyruvate [cytosol] + 2(alpha-D-Mannosyl)-D-glycerate [periplasm] -> 2(alpha-D-Mannosyl-6-phosphate)-D-glycerate [cytosol] + Pyruvate [cytosol]

42. Phosphatidate transport via ABC system (n-C12:0, periplasm)
   ATP [cytosol] + H2O [cytosol] + 1,2-didodecanoyl-sn-glycerol 3-phosphate [cytosol] -> ADP [cytosol] + H+ [cytosol] + Phosphate [cytosol] + 1,2-didodecanoyl-sn-glycerol 3-phosphate [periplasm]
   Genes: WP_056965838.1 or WP_089556166.1

43. Phosphatidate transport via ABC system (n-C14:0, periplasm)
   ATP [cytosol] + H2O [cytosol] + 1,2-ditetradecanoyl-sn-glycerol 3-phosphate [cytosol] -> ADP [cytosol] + H+ [cytosol] + Phosphate [cytosol] + 1,2-ditetradecanoyl-sn-glycerol 3-phosphate [periplasm]
   Genes: WP_056965838.1 or WP_089556166.1

44. Phosphatidate transport via ABC system (n-C14:1, periplasm)
   ATP [cytosol] + H2O [cytosol] + 1,2-ditetradec-7-enoyl-sn-glycerol 3-phosphate [cytosol] -> ADP [cytosol] + H+ [cytosol] + Phosphate [cytosol] + 1,2-ditetradec-7-enoyl-sn-glycerol 3-phosphate [periplasm]
   Genes: WP_056965838.1 or WP_089556166.1

45. Phosphatidate transport via ABC system (n-C16:0, periplasm)
   ATP [cytosol] + H2O [cytosol] + 1,2-dihexadecanoyl-sn-glycerol 3-phosphate [cytosol] -> ADP [cytosol] + H+ [cytosol] + Phosphate [cytosol] + 1,2-dihexadecanoyl-sn-glycerol 3-phosphate [periplasm]
   Genes: WP_056965838.1 or WP_089556166.1

46. Phosphatidate transport via ABC system (n-C16:1, periplasm)
   ATP [cytosol] + H2O [cytosol] + 1,2-dihexadec-9-enoyl-sn-glycerol 3-phosphate [cytosol] -> ADP [cytosol] + H+ [cytosol] + Phosphate [cytosol] + 1,2-dihexadec-9-enoyl-sn-glycerol 3-phosphate [periplasm]
   Genes: WP_056965838.1 or WP_089556166.1

47. Phosphatidate transport via ABC system (n-C18:0, periplasm)
   ATP [cytosol] + H2O [cytosol] + 1,2-dioctadecanoyl-sn-glycerol 3-phosphate [cytosol] -> ADP [cytosol] + H+ [cytosol] + Phosphate [cytosol] + 1,2-dioctadecanoyl-sn-glycerol 3-phosphate [periplasm]
   Genes: WP_056965838.1 or WP_089556166.1

48. Phosphatidate transport via ABC system (n-C18:1, periplasm)
   ATP [cytosol] + H2O [cytosol] + 1,2-dioctadec-11-enoyl-sn-glycerol 3-phosphate [cytosol] -> ADP [cytosol] + H+ [cytosol] + Phosphate [cytosol] + 1,2-dioctadec-11-enoyl-sn-glycerol 3-phosphate [periplasm]
   Genes: WP_056965838.1 or WP_089556166.1

49. Phosphatidylethanolamine transport via ABC system (n-C12:0, periplasm)
   ATP [cytosol] + H2O [cytosol] + Phosphatidylethanolamine (didodecanoyl, n-C12:0) [cytosol] -> ADP [cytosol] + H+ [cytosol] + Phosphate [cytosol] + Phosphatidylethanolamine (didodecanoyl, n-C12:0) [periplasm]
   Genes: WP_056965838.1 or WP_089556166.1

50. Phosphatidylethanolamine transport via ABC system (n-C14:0, periplasm)
   ATP [cytosol] + H2O [cytosol] + Phosphatidylethanolamine (ditetradecanoyl, n-C14:0) [cytosol] -> ADP [cytosol] + H+ [cytosol] + Phosphate [cytosol] + Phosphatidylethanolamine (ditetradecanoyl, n-C14:0) [periplasm]
   Genes: WP_056965838.1 or WP_089556166.1

51. Phosphatidylethanolamine transport via ABC system (n-C14:1, periplasm)
   ATP [cytosol] + H2O [cytosol] + Phosphatidylethanolamine (ditetradec-7-enoyl, n-C14:1) [cytosol] -> ADP [cytosol] + H+ [cytosol] + Phosphate [cytosol] + Phosphatidylethanolamine (ditetradec-7-enoyl, n-C14:1) [periplasm]
   Genes: WP_056965838.1 or WP_089556166.1

52. Phosphatidylethanolamine transport via ABC system (n-C16:0, periplasm)
   ATP [cytosol] + H2O [cytosol] + Phosphatidylethanolamine (dihexadecanoyl, n-C16:0) [cytosol] -> ADP [cytosol] + H+ [cytosol] + Phosphate [cytosol] + Phosphatidylethanolamine (dihexadecanoyl, n-C16:0) [periplasm]
   Genes: WP_056965838.1 or WP_089556166.1

53. Phosphatidylethanolamine transport via ABC system (n-C16:1, periplasm)
   ATP [cytosol] + H2O [cytosol] + Phosphatidylethanolamine (dihexadec-9enoyl, n-C16:1) [cytosol] -> ADP [cytosol] + H+ [cytosol] + Phosphate [cytosol] + Phosphatidylethanolamine (dihexadec-9enoyl, n-C16:1) [periplasm]
   Genes: WP_056965838.1 or WP_089556166.1

54. Phosphatidylethanolamine transport via ABC system (n-C18:0, periplasm)
   ATP [cytosol] + H2O [cytosol] + Phosphatidylethanolamine (dioctadecanoyl, n-C18:0) [cytosol] -> ADP [cytosol] + H+ [cytosol] + Phosphate [cytosol] + Phosphatidylethanolamine (dioctadecanoyl, n-C18:0) [periplasm]
   Genes: WP_056965838.1 or WP_089556166.1

55. Phosphatidylglycerol transport via ABC system (n-C14:0, periplasm)
   ATP [cytosol] + H2O [cytosol] + Phosphatidylglycerol (ditetradecanoyl, n-C14:0) [cytosol] -> ADP [cytosol] + H+ [cytosol] + Phosphate [cytosol] + Phosphatidylglycerol (ditetradecanoyl, n-C14:0) [periplasm]
   Genes: WP_056965838.1 or WP_089556166.1

56. Phosphatidylglycerol transport via ABC system (n-C16:0, periplasm)
   ATP [cytosol] + H2O [cytosol] + Phosphatidylglycerol (dihexadecanoyl, n-C16:0) [cytosol] -> ADP [cytosol] + H+ [cytosol] + Phosphate [cytosol] + Phosphatidylglycerol (dihexadecanoyl, n-C16:0) [periplasm]
   Genes: WP_056965838.1 or WP_089556166.1

57. Phosphatidylglycerol transport via ABC system (n-C16:1, periplasm)
   ATP [cytosol] + H2O [cytosol] + Phosphatidylglycerol (dihexadec-9-enoyl, n-C16:1) [cytosol] -> ADP [cytosol] + H+ [cytosol] + Phosphate [cytosol] + Phosphatidylglycerol (dihexadec-9-enoyl, n-C16:1) [periplasm]
   Genes: WP_056965838.1 or WP_089556166.1

58. Phosphatidylglycerol transport via ABC system (n-C18:0, periplasm)
   ATP [cytosol] + H2O [cytosol] + Phosphatidylglycerol (dioctadecanoyl, n-C18:0) [cytosol] -> ADP [cytosol] + H+ [cytosol] + Phosphate [cytosol] + Phosphatidylglycerol (dioctadecanoyl, n-C18:0) [periplasm]
   Genes: WP_056965838.1 or WP_089556166.1

59. Phosphatidylglycerol transport via ABC system (n-C18:1, periplasm)
   ATP [cytosol] + H2O [cytosol] + Phosphatidylglycerol (dioctadec-11-enoyl, n-C18:1) [cytosol] -> ADP [cytosol] + H+ [cytosol] + Phosphate [cytosol] + Phosphatidylglycerol (dioctadec-11-enoyl, n-C18:1) [periplasm]
   Genes: WP_056965838.1 or WP_089556166.1

60. Phosphate transport in via three Na+ symporter (periplasm)
   3 Sodium [periplasm] + Phosphate [periplasm] -> 3 Sodium [cytosol] + Phosphate [cytosol]

61. Putrescine transport via ABC system (periplasm), EC 3.6.3.31
   ATP [cytosol] + H2O [cytosol] + Putrescine [periplasm] -> ADP [cytosol] + H+ [cytosol] + Phosphate [cytosol] + Putrescine [cytosol]
   Genes: WP_089556765.1

62. Trehalose transport via PEP:Pyr PTS (periplasm), EC 2.7.1.69
   Phosphoenolpyruvate [cytosol] + Trehalose [periplasm] -> Pyruvate [cytosol] + Alpha,alpha'-Trehalose 6-phosphate [cytosol]
   Genes: WP_089556225.1

63. Arginine/agmatine antiport (periplasm)
   Agmatine [cytosol] + L-Arginine [periplasm] <-> L-Arginine [cytosol] + Agmatine [periplasm]

64. L-arginine transport out via proton antiport (cytoplasm to periplasm)
   L-Arginine [cytosol] + H+ [periplasm] -> H+ [cytosol] + L-Arginine [periplasm]
   Genes: WP_076800766.1

65. Glutathione export via ABC system (cytoplasm to periplasm)
   ATP [cytosol] + Reduced glutathione [cytosol] + H2O [cytosol] -> ADP [cytosol] + H+ [cytosol] + Phosphate [cytosol] + Reduced glutathione [periplasm]
   Genes: WP_089556569.1

66. Reduced glutathione via ABC system (periplasm)
   ATP [cytosol] + H2O [cytosol] + Reduced glutathione [periplasm] -> ADP [cytosol] + Reduced glutathione [cytosol] + H+ [cytosol] + Phosphate [cytosol]

67. Lactose transport via proton aniport (periplasm)
   Lactose [cytosol] + H+ [periplasm] -> H+ [cytosol] + Lactose [periplasm]
   Genes: WP_089556425.1

68. Lactose transport via proton symport (periplasm)
   H+ [periplasm] + Lactose [periplasm] <-> H+ [cytosol] + Lactose [cytosol]

69. L-lysine transport in via proton symport (periplasm)
   H+ [periplasm] + L-Lysine [periplasm] -> H+ [cytosol] + L-Lysine [cytosol]
   Genes: WP_076800403.1

70. L-lysine transport out via proton antiport (cytoplasm to periplasm)
   L-Lysine [cytosol] + H+ [periplasm] -> H+ [cytosol] + L-Lysine [periplasm]
   Genes: WP_076800766.1

71. Melibiose transport in via symport (periplasm)
   H+ [periplasm] + Melibiose [periplasm] -> H+ [cytosol] + Melibiose [cytosol]
   Genes: WP_089557195.1

72. Melibiose transport in via antiport (periplasm)
   Melibiose [cytosol] + H+ [periplasm] -> H+ [cytosol] + Melibiose [periplasm]
   Genes: WP_089556425.1